One subsystem of Path2Models BMID000000140360, a genome-scale metabolic model of Rickettsia canadensis str. CA410: 13 reactions and 9 genes.
The model assigns no subsystems; reactions are grouped by the KEGG pathway of their KEGG reaction, so a group may be only a fragment of its pathway. Arrows are two-way because the pipeline did not curate directions.

1. UDP-N-acetylmuramoyl-L-alanyl-D-glutamyl-meso-2,6-diaminoheptanedioate:D-alanyl-D-alanine ligase(ADP-forming), EC 6.3.2.10, 6.3.2.15
   H(+) + UDP-N-acetylmuramoyl-L-alanyl-D-glutamyl-6-carboxy-L-lysyl-D-alanyl-D-alanine + ADP + phosphate <=> UDP-N-acetylmuramoyl-L-alanyl-D-gamma-glutamyl-meso-2,6-diaminoheptanedioate(4-) + ATP + D-alanyl-D-alanine  (intracellular)
   Genes: RCA_01740

2. D-alanine:D-alanine ligase (ADP-forming), EC 6.3.2.4
   H(+) + D-alanyl-D-alanine + ADP + phosphate <=> 2 D-alanine zwitterion + ATP  (intracellular)
   Genes: RCA_01355

3. UDP-N-acetylmuramoyl-L-alanyl-D-glutamyl-L-lysine:alanyl-D-alanine ligase (ADP-forming), EC 6.3.2.10
   H(+) + ADP + UDP-N-acetyl-alpha-D-muramoyl-L-alanyl-gamma-D-glutamyl-L-lysyl-D-alanyl-D-alanine + phosphate <=> ATP + D-alanyl-D-alanine + UDP-N-acetylmuramoyl-L-alanyl-D-gamma-glutamyl-L-lysine(3-)  (intracellular)
   Genes: RCA_01740

4. UDP-N-acetylmuramoyl-L-alanyl-D-glutamate:(L)-meso-2,6-diaminoheptanedioate gamma-ligase (ADP-forming), EC 6.3.2.13
   H(+) + UDP-N-acetylmuramoyl-L-alanyl-D-gamma-glutamyl-meso-2,6-diaminoheptanedioate(4-) + ADP + phosphate <=> ATP + meso-2,6-diaminopimelic acid dizwitterion + UDP-N-acetylmuramoyl-L-alanyl-D-glutamate(4-)  (intracellular)
   Genes: RCA_01735

5. UDP-N-acetylmuramoyl-L-alanine:D-glutamate ligase(ADP-forming), EC 6.3.2.9
   H(+) + ADP + phosphate + UDP-N-acetylmuramoyl-L-alanyl-D-glutamate(4-) <=> UDP-N-acetylmuramoyl-L-alaninate(3-) + ATP + D-glutamate  (intracellular)
   Genes: RCA_03020

6. UDP-N-acetylmuramate:L-alanine ligase (ADP-forming), EC 6.3.2.8
   H(+) + UDP-N-acetylmuramoyl-L-alaninate(3-) + ADP + phosphate <=> ATP + L-alanine zwitterion + UDP-N-acetyl-alpha-D-muramate  (intracellular)
   Genes: RCA_01345

7. UDP-N-acetylmuramate:NADP+ oxidoreductase, EC 1.1.1.158
   H(+) + NADH(2-) + UDP-N-acetyl-3-O-(1-carboxylatovinyl)-alpha-D-glucosamine <=> UDP-N-acetyl-alpha-D-muramate + NAD(+)  (intracellular)
   Genes: RCA_01350

8. UDP-N-acetylmuramate:NADP+ oxidoreductase, EC 1.1.1.158
   H(+) + UDP-N-acetyl-3-O-(1-carboxylatovinyl)-alpha-D-glucosamine + NADPH <=> NADP(+) + UDP-N-acetyl-alpha-D-muramate  (intracellular)
   Genes: RCA_01350

9. UDP-N-acetyl-D-glucosamine:N-acetyl-alpha-D-muramyl(oyl-L-Ala-gamma-D-Glu-L-Lys-D-Ala-D-Ala)-diphosphoundecaprenol 4-beta-N-acetylglucosaminlytransferase, EC 2.4.1.227
   H(+) + undecaprenyldiphosphonato-N-acetyl-(N-acetylglucosaminyl)muramoyl-L-alanyl-gamma-D-glutamyl-L-lysyl-D-alanyl-D-alanine + UDP <=> undecaprenyldiphosphonato-N-acetylmuramoyl-L-alanyl-D-gamma-glutamyl-L-lysyl-D-alanyl-D-alanine + UDP-N-acetyl-alpha-D-glucosamine(2-)  (intracellular)
   Genes: RCA_03005

10. UDPMurAc(oyl-L-Ala-D-gamma-Glu-L-Lys-D-Ala-D-Ala):undecaprenyl-phosphate phospho-N-acetylmuramoyl-pentapeptide-transferase, EC 2.7.8.13
   undecaprenyldiphosphonato-N-acetylmuramoyl-L-alanyl-D-gamma-glutamyl-L-lysyl-D-alanyl-D-alanine + UMP(2-) <=> UDP-N-acetyl-alpha-D-muramoyl-L-alanyl-gamma-D-glutamyl-L-lysyl-D-alanyl-D-alanine + ditrans,octacis-undecaprenyl phosphate  (intracellular)
   Genes: RCA_01745

11. UDP-N-acetylmuramoyl-L-alanyl-gamma-D-glutamyl-meso-2,6-diaminopimeloyl-D-alanyl-D-alanine:undecaprenyl-phosphate phospho-N-acetylmuramoyl-pentapeptide-transferase, EC 2.7.8.13
   UDP-N-acetylmuramoyl-L-alanyl-D-glutamyl-6-carboxy-L-lysyl-D-alanyl-D-alanine + ditrans,octacis-undecaprenyl phosphate <=> N-acetylmuramoyl-L-alanyl-D-glutamyl-meso-2,6-diaminopimelyl-D-alanyl-D-alanine-diphosphoundecaprenol + UMP(2-)  (intracellular)
   Genes: RCA_01745

12. UDP-N-acetyl-D-glucosamine:undecaprenyl-diphospho-N-acetylmuramoyl-L-alanyl-gamma-D-glutamyl-meso-2,6-diaminopimeloyl-D-alanyl-D-alanine 4-beta-N-acetylglucosaminlytransferase, EC 2.4.1.227
   H(+) + N-acetylmuramoyl-L-alanyl-D-glutamyl-meso-2,6-diaminopimelyl-D-alanyl-D-alanine-diphosphoundecaprenyl-N-acetylglucosamine + UDP <=> N-acetylmuramoyl-L-alanyl-D-glutamyl-meso-2,6-diaminopimelyl-D-alanyl-D-alanine-diphosphoundecaprenol + UDP-N-acetyl-alpha-D-glucosamine(2-)  (intracellular)
   Genes: RCA_03005

13. Phosphoenolpyruvate:UDP-N-acetyl-D-glucosamine 1-carboxyvinyl-transferase, EC 2.5.1.7
   UDP-N-acetyl-alpha-D-glucosamine(2-) + phosphoenolpyruvate <=> UDP-N-acetyl-3-O-(1-carboxylatovinyl)-alpha-D-glucosamine + phosphate  (intracellular)
   Genes: RCA_01855

Subsystem: Peptidoglycan biosynthesis